Chloroalkane and chloroalkene degradation in Lacticaseibacillus paracasei subsp. paracasei Lpp227
Subsystem of Lactobacillus paracasei subsp. paracasei Lpp227 (Tjmoutinho/Lactobacillus), a genome-scale metabolic model of Lacticaseibacillus paracasei subsp. paracasei Lpp227. It holds 3 reactions and 3 genes.
The model file names no subsystems; reactions are grouped by the subsystem or pathway that their identifiers have in BiGG, VMH, KEGG or MetaCyc, so a group may be only a fragment of its pathway.

1. trans-3-Chloro-2-propene-1-ol:NAD+ oxidoreductase (rxn14054_c), EC 1.1.1.1
   NAD + trans-3-Chloro-2-propene-1-ol <-> NADH + H+ + 3-Chloroallyl aldehyde  (cytosol)
   Genes: 1256214_._3_._peg_._1064 or 1256214_._3_._peg_._2016

2. cis-3-Chloro-2-propene-1-ol:NAD+ oxidoreductase (rxn14089_c), EC 1.1.1.1
   NAD + cis-3-Chloro-2-propene-1-ol <-> NADH + H+ + cis-3-Chloroallyl aldehyde  (cytosol)
   Genes: 1256214_._3_._peg_._1064 or 1256214_._3_._peg_._2016

3. dichloromethane chloride-lyase (adding H2O; chloride-hydrolysing; formaldehyde-forming) (rxn00428_c), EC 4.5.1.3
   H2O + Dichloromethane <-> Formaldehyde + 2 H+ + 2 Cl-  (cytosol)
   Genes: 1256214_._3_._peg_._2188

Genes: 1256214_._3_._peg_._1064, 1256214_._3_._peg_._2016, 1256214_._3_._peg_._2188